Terpenoid backbone biosynthesis - Citrobacter amalonaticus FDAARGOS_165
KEGG pathway caf00900
Organism: Citrobacter amalonaticus FDAARGOS_165 (Prokaryotes > Bacteria > Enterobacteria > Citrobacter)
The steps and any description are KEGG's general ones. This genome's genes are matched to them by orthology.
Only part of this genome's gene assignments is listed here.
Class: Metabolism > Metabolism of terpenoids and polyketides

[C5 isoprenoid biosynthesis, non-mevalonate pathway (module M00096, complete in this genome)]
1. D-Glyceraldehyde 3-phosphate + Pyruvate <=> 1-Deoxy-D-xylulose 5-phosphate. Pyruvate + D-Glyceraldehyde 3-phosphate <=> 1-Deoxy-D-xylulose 5-phosphate + CO2 (R05636, EC 2.2.1.7). Catalysed by 1-deoxy-D-xylulose-5-phosphate synthase: AL524_20825.
2. 1-Deoxy-D-xylulose 5-phosphate => 2-C-Methyl-D-erythritol 4-phosphate. 2-C-Methyl-D-erythritol 4-phosphate + NADP+ <=> 1-Deoxy-D-xylulose 5-phosphate + NADPH + H+ (R05688, EC 1.1.1.267). Catalysed by 1-deoxy-D-xylulose-5-phosphate reductoisomerase: AL524_21600.
3. 2-C-Methyl-D-erythritol 4-phosphate => 4-(Cytidine 5'-diphospho)-2-C-methyl-D-erythritol. 2-C-Methyl-D-erythritol 4-phosphate + CTP <=> 4-(Cytidine 5'-diphospho)-2-C-methyl-D-erythritol + Diphosphate (R05633, EC 2.7.7.60). Catalysed by 2-C-methyl-D-erythritol 4-phosphate cytidylyltransferase: AL524_08035.
4. 4-(Cytidine 5'-diphospho)-2-C-methyl-D-erythritol => 2-Phospho-4-(cytidine 5'-diphospho)-2-C-methyl-D-erythritol. 4-(Cytidine 5'-diphospho)-2-C-methyl-D-erythritol + ATP <=> 2-Phospho-4-(cytidine 5'-diphospho)-2-C-methyl-D-erythritol + ADP (R05634, EC 2.7.1.148). Catalysed by 4-diphosphocytidyl-2-C-methyl-D-erythritol kinase: AL524_13890.
5. 2-Phospho-4-(cytidine 5'-diphospho)-2-C-methyl-D-erythritol => 2-C-Methyl-D-erythritol 2,4-cyclodiphosphate. 2-Phospho-4-(cytidine 5'-diphospho)-2-C-methyl-D-erythritol <=> 2-C-Methyl-D-erythritol 2,4-cyclodiphosphate + CMP (R05637, EC 4.6.1.12). Catalysed by 2-C-methyl-D-erythritol 2,4-cyclodiphosphate synthase: AL524_08040.
6. 2-C-Methyl-D-erythritol 2,4-cyclodiphosphate => 1-Hydroxy-2-methyl-2-butenyl 4-diphosphate. 2-C-Methyl-D-erythritol 2,4-cyclodiphosphate + 2 Reduced ferredoxin <=> 1-Hydroxy-2-methyl-2-butenyl 4-diphosphate + H2O + 2 Oxidized ferredoxin (R08689, EC 1.17.7.1). Catalysed by (E)-4-hydroxy-3-methylbut-2-enyl-diphosphate synthase: AL524_09560. Alternatively: 1-Hydroxy-2-methyl-2-butenyl 4-diphosphate + H2O + Oxidized flavodoxin <=> 2-C-Methyl-D-erythritol 2,4-cyclodiphosphate + Reduced flavodoxin (R10859, EC 1.17.7.3). Catalysed by (E)-4-hydroxy-3-methylbut-2-enyl-diphosphate synthase: AL524_09560.
7. 1-Hydroxy-2-methyl-2-butenyl 4-diphosphate => Isopentenyl diphosphate. 1-Hydroxy-2-methyl-2-butenyl 4-diphosphate + 2 Reduced ferredoxin + 2 H+ <=> Isopentenyl diphosphate + 2 Oxidized ferredoxin + H2O (R05884, EC 1.17.7.4). Catalysed by 4-hydroxy-3-methylbut-2-en-1-yl diphosphate reductase: AL524_22390.
8. Isopentenyl diphosphate <=> Dimethylallyl diphosphate (R01123, EC 5.3.3.2). Catalysed by isopentenyl-diphosphate Delta-isomerase: AL524_07090.

[C10-C20 isoprenoid biosynthesis, bacteria (module M00364, complete in this genome)]
1. Dimethylallyl diphosphate + Isopentenyl diphosphate => Geranyl diphosphate. Dimethylallyl diphosphate + Isopentenyl diphosphate <=> Diphosphate + Geranyl diphosphate (R01658, EC 2.5.1.1). Catalysed by farnesyl diphosphate synthase: AL524_20820.
2. Geranyl diphosphate + Isopentenyl diphosphate => trans,trans-Farnesyl diphosphate. Geranyl diphosphate + Isopentenyl diphosphate <=> Diphosphate + trans,trans-Farnesyl diphosphate (R02003, EC 2.5.1.10). Catalysed by farnesyl diphosphate synthase: AL524_20820.
3. trans,trans-Farnesyl diphosphate + Isopentenyl diphosphate => Geranylgeranyl diphosphate. Reaction R02061.

[Further reactions]
  Acetyl-CoA <=> Acetoacetyl-CoA. 2 Acetyl-CoA <=> CoA + Acetoacetyl-CoA (R00238, EC 2.3.1.9). Catalysed by acetyl-CoA C-acetyltransferase: AL524_01255, AL524_07560, AL524_10960.
  trans-Anhydromevalonate 5-phosphate => Isopentenyl phosphate. trans-Anhydromevalonate 5-phosphate <=> Isopentenyl phosphate + CO2 (R12895, EC 4.1.1.126). Catalysed by flavin prenyltransferase: AL524_08075, AL524_10560.
  1-Hydroxy-2-methyl-2-butenyl 4-diphosphate => Dimethylallyl diphosphate. Dimethylallyl diphosphate + 2 Oxidized ferredoxin + H2O <=> 1-Hydroxy-2-methyl-2-butenyl 4-diphosphate + 2 Reduced ferredoxin + 2 H+ (R08210, EC 1.17.7.4). Catalysed by 4-hydroxy-3-methylbut-2-en-1-yl diphosphate reductase: AL524_22390.
  trans,trans-Farnesyl diphosphate => di-trans,poly-cis-Undecaprenyl diphosphate. trans,trans-Farnesyl diphosphate + 8 Isopentenyl diphosphate <=> di-trans,poly-cis-Undecaprenyl diphosphate + 8 Diphosphate (R06447, EC 2.5.1.31). Catalysed by undecaprenyl diphosphate synthase: AL524_21595.
  trans,trans-Farnesyl diphosphate => all-trans-Octaprenyl diphosphate. trans,trans-Farnesyl diphosphate + 5 Isopentenyl diphosphate <=> all-trans-Octaprenyl diphosphate + 5 Diphosphate (R09248, EC 2.5.1.90). Catalysed by octaprenyl-diphosphate synthase: AL524_23945.

[Modules complete in this genome]
  C10-C20 isoprenoid biosynthesis, bacteria (M00364)
  C5 isoprenoid biosynthesis, non-mevalonate pathway (M00096)
